Pathway: Biosynthesis of secondary metabolites - Clostridioides difficile 630 (part 1 of 2)
KEGG pathway cdf01110
Organism: Clostridioides difficile 630 (Prokaryotes > Bacteria > Clostridia > Clostridioides)
Projected from a reference pathway through KEGG orthologs, so not all of it need apply to this organism.
Class: Pathway map

## Histidine biosynthesis, PRPP => histidine (module M00026, complete in this genome)
(1) 5-Phospho-alpha-D-ribose 1-diphosphate <=> 1-(5-Phospho-D-ribosyl)-ATP. 1-(5-Phospho-D-ribosyl)-ATP + Diphosphate <=> ATP + 5-Phospho-alpha-D-ribose 1-diphosphate (R01071, EC 2.4.2.17). Catalysed by ATP phosphoribosyltransferase: hisG (CD630_15480); ATP phosphoribosyltransferase regulatory subunit: hisZ (CD630_15470).
(2) 1-(5-Phospho-D-ribosyl)-ATP <=> Phosphoribosyl-AMP. 1-(5-Phospho-D-ribosyl)-ATP + H2O <=> Phosphoribosyl-AMP + Diphosphate (R04035, EC 3.6.1.31). Catalysed by phosphoribosyl-AMP cyclohydrolase / phosphoribosyl-ATP pyrophosphohydrolase: hisI (CD630_15540).
(3) Phosphoribosyl-AMP <=> 5-(5-Phospho-D-ribosylaminoformimino)-1-(5-phosphoribosyl)-imidazole-4-carboxamide. Phosphoribosyl-AMP + H2O <=> 5-(5-Phospho-D-ribosylaminoformimino)-1-(5-phosphoribosyl)-imidazole-4-carboxamide (R04037, EC 3.5.4.19). Catalysed by phosphoribosyl-AMP cyclohydrolase / phosphoribosyl-ATP pyrophosphohydrolase: hisI.
(4) 5-(5-Phospho-D-ribosylaminoformimino)-1-(5-phosphoribosyl)-imidazole-4-carboxamide <=> N-(5'-Phospho-D-1'-ribulosylformimino)-5-amino-1-(5''-phospho-D-ribosyl)-4-imidazolecarboxamide (R04640, EC 5.3.1.16). Catalysed by phosphoribosylformimino-5-aminoimidazole carboxamide ribotide isomerase: hisA (CD630_15520).
(5) N-(5'-Phospho-D-1'-ribulosylformimino)-5-amino-1-(5''-phospho-D-ribosyl)-4-imidazolecarboxamide <=> D-erythro-1-(Imidazol-4-yl)glycerol 3-phosphate. N-(5'-Phospho-D-1'-ribulosylformimino)-5-amino-1-(5''-phospho-D-ribosyl)-4-imidazolecarboxamide + L-Glutamine <=> D-erythro-1-(Imidazol-4-yl)glycerol 3-phosphate + 1-(5'-Phosphoribosyl)-5-amino-4-imidazolecarboxamide + L-Glutamate (R04558, EC 4.3.2.10). Catalysed by imidazole glycerol-phosphate synthase subunit HisF: hisF (CD630_15530); imidazole glycerol-phosphate synthase subunit HisH: hisH (CD630_15510).
(6) D-erythro-1-(Imidazol-4-yl)glycerol 3-phosphate <=> 3-(Imidazol-4-yl)-2-oxopropyl phosphate. D-erythro-1-(Imidazol-4-yl)glycerol 3-phosphate <=> 3-(Imidazol-4-yl)-2-oxopropyl phosphate + H2O (R03457, EC 4.2.1.19). Catalysed by imidazoleglycerol-phosphate dehydratase: hisB (CD630_15500).
(7) 3-(Imidazol-4-yl)-2-oxopropyl phosphate <=> L-Histidinol phosphate. L-Histidinol phosphate + 2-Oxoglutarate <=> 3-(Imidazol-4-yl)-2-oxopropyl phosphate + L-Glutamate (R03243, EC 2.6.1.9). Catalysed by histidinol-phosphate aminotransferase: hisC (CD630_15490), hisC (CD630_22000).
(8) L-Histidinol phosphate <=> L-Histidinol. L-Histidinol phosphate + H2O <=> L-Histidinol + Orthophosphate (R03013, EC 3.1.3.15). Catalysed by histidinol-phosphatase (PHP family): hisK (CD630_07370), CD630_10690, CD630_21910.
(9) L-Histidinol <=> L-Histidinal. L-Histidinol + NAD+ <=> L-Histidinal + NADH + H+ (R03012, EC 1.1.1.23). Catalysed by histidinol dehydrogenase: hisD (CD630_15820).
(10) L-Histidinal <=> L-Histidine. L-Histidinal + H2O + NAD+ <=> L-Histidine + NADH + H+ (R01163, EC 1.1.1.23). Catalysed by histidinol dehydrogenase: hisD.

## Threonine biosynthesis, aspartate => homoserine => threonine (module M00018, complete in this genome)
(1) L-Aspartate <=> 4-Phospho-L-aspartate. ATP + L-Aspartate <=> ADP + 4-Phospho-L-aspartate (R00480, EC 2.7.2.4). Catalysed by aspartate kinase: dapG (CD630_13220), lysC (CD630_20540).
(2) 4-Phospho-L-aspartate <=> L-Aspartate 4-semialdehyde. L-Aspartate 4-semialdehyde + Orthophosphate + NADP+ <=> 4-Phospho-L-aspartate + NADPH + H+ (R02291, EC 1.2.1.11). Catalysed by aspartate-semialdehyde dehydrogenase: asd (CD630_32240).
(3) L-Aspartate 4-semialdehyde <=> L-Homoserine. L-Homoserine + NAD+ <=> L-Aspartate 4-semialdehyde + NADH + H+ (R01773, EC 1.1.1.3). Catalysed by homoserine dehydrogenase: hom1 (CD630_11660), hom2 (CD630_15800). Alternatively: L-Homoserine + NADP+ <=> L-Aspartate 4-semialdehyde + NADPH + H+ (R01775, EC 1.1.1.3). Catalysed by homoserine dehydrogenase: hom1, hom2.
(4) L-Homoserine <=> O-Phospho-L-homoserine. ATP + L-Homoserine <=> ADP + O-Phospho-L-homoserine (R01771, EC 2.7.1.39). Catalysed by homoserine kinase: thrB (CD630_21190).
(5) O-Phospho-L-homoserine <=> L-Threonine. O-Phospho-L-homoserine + H2O <=> L-Threonine + Orthophosphate (R01466, EC 4.2.3.1). Catalysed by threonine synthase: thrC (CD630_21180).

## Leucine biosynthesis, 2-oxoisovalerate => 2-oxoisocaproate (module M00432, complete in this genome)
(1) 3-Methyl-2-oxobutanoic acid + Acetyl-CoA <=> alpha-Isopropylmalate. alpha-Isopropylmalate + CoA <=> Acetyl-CoA + 3-Methyl-2-oxobutanoic acid + H2O (R01213, EC 2.3.3.13). Catalysed by 2-isopropylmalate synthase: leuA (CD630_09890).
(2) alpha-Isopropylmalate <=> (2R,3S)-3-Isopropylmalate. alpha-Isopropylmalate <=> 2-Isopropylmaleate + H2O (R03968, EC 4.2.1.33). Catalysed by 3-isopropylmalate/(R)-2-methylmalate dehydratase large subunit: leuC (CD630_09900); 3-isopropylmalate/(R)-2-methylmalate dehydratase small subunit: leuD (CD630_09910). Then: (2R,3S)-3-Isopropylmalate <=> 2-Isopropylmaleate + H2O (R04001, EC 4.2.1.33). Catalysed by 3-isopropylmalate/(R)-2-methylmalate dehydratase large subunit: leuC; 3-isopropylmalate/(R)-2-methylmalate dehydratase small subunit: leuD.
(3) (2R,3S)-3-Isopropylmalate => 4-Methyl-2-oxopentanoate. (2R,3S)-3-Isopropylmalate + NAD+ <=> (2S)-2-Isopropyl-3-oxosuccinate + NADH + H+ (R04426, EC 1.1.1.85). Catalysed by 3-isopropylmalate dehydrogenase: leuB (CD630_09920). Then: 4-Methyl-2-oxopentanoate + CO2 <=> (2S)-2-Isopropyl-3-oxosuccinate (R01652). Non-enzymatic.

## Cysteine biosynthesis, serine => cysteine (module M00021, complete in this genome)
(1) L-Serine <=> O-Acetyl-L-serine. L-Serine + Acetyl-CoA <=> O-Acetyl-L-serine + CoA (R00586, EC 2.3.1.30). Catalysed by serine O-acetyltransferase: cysE (CD630_15950).
(2) O-Acetyl-L-serine + Hydrogen sulfide <=> L-Cysteine. O-Acetyl-L-serine + Hydrogen sulfide <=> L-Cysteine + Acetate (R00897, EC 2.5.1.47). Catalysed by cysteine synthase: cysK (CD630_15940), cysM (CD630_16650).

## Valine/isoleucine biosynthesis, pyruvate => valine / 2-oxobutanoate => isoleucine (module M00019, partly present)
(1) Pyruvate <=> (S)-2-Acetolactate. (S)-2-Acetolactate + CO2 <=> 2 Pyruvate (R00226, EC 2.2.1.6). Catalysed by acetolactate synthase I/II/III large subunit: ilvB (CD630_15660).
(2) (S)-2-Acetolactate <=> 3-Hydroxy-3-methyl-2-oxobutanoic acid (R05071, EC 1.1.1.86). Catalysed by ketol-acid reductoisomerase: ilvC (CD630_15650).
(3) 3-Hydroxy-3-methyl-2-oxobutanoic acid <=> (R)-2,3-Dihydroxy-3-methylbutanoate. (R)-2,3-Dihydroxy-3-methylbutanoate + NADP+ <=> 3-Hydroxy-3-methyl-2-oxobutanoic acid + NADPH + H+ (R04440, EC 1.1.1.86). Catalysed by ketol-acid reductoisomerase: ilvC.
* Alternative to steps 2-3: (S)-2-Acetolactate => (R)-2,3-Dihydroxy-3-methylbutanoate. (R)-2,3-Dihydroxy-3-methylbutanoate + NADP+ <=> (S)-2-Acetolactate + NADPH + H+ (R04439, EC 1.1.1.86). Catalysed by ketol-acid reductoisomerase: ilvC.
(4) (R)-2,3-Dihydroxy-3-methylbutanoate <=> 3-Methyl-2-oxobutanoic acid. (R)-2,3-Dihydroxy-3-methylbutanoate <=> 3-Methyl-2-oxobutanoic acid + H2O (R04441, EC 4.2.1.9). Catalysed by dihydroxy-acid dehydratase: ilvD (CD630_20140).
(5) 3-Methyl-2-oxobutanoic acid <=> L-Valine. Reaction R01214. No gene is listed for this step.
(6) New starting compound: 2-Oxobutanoate <=> (S)-2-Aceto-2-hydroxybutanoate. Pyruvate + 2-Oxobutanoate <=> (S)-2-Aceto-2-hydroxybutanoate + CO2 (R08648, EC 2.2.1.6). Catalysed by acetolactate synthase I/II/III large subunit: ilvB.
(7) (S)-2-Aceto-2-hydroxybutanoate <=> (R)-3-Hydroxy-3-methyl-2-oxopentanoate (R05069, EC 1.1.1.86). Catalysed by ketol-acid reductoisomerase: ilvC.
(8) (R)-3-Hydroxy-3-methyl-2-oxopentanoate <=> (R)-2,3-Dihydroxy-3-methylpentanoate. (R)-2,3-Dihydroxy-3-methylpentanoate + NADP+ <=> (R)-3-Hydroxy-3-methyl-2-oxopentanoate + NADPH + H+ (R05068, EC 1.1.1.86). Catalysed by ketol-acid reductoisomerase: ilvC.
(9) (R)-2,3-Dihydroxy-3-methylpentanoate <=> (S)-3-Methyl-2-oxopentanoic acid. (R)-2,3-Dihydroxy-3-methylpentanoate <=> (S)-3-Methyl-2-oxopentanoic acid + H2O (R05070, EC 4.2.1.9). Catalysed by dihydroxy-acid dehydratase: ilvD.
(10) (S)-3-Methyl-2-oxopentanoic acid <=> L-Isoleucine. Reaction R02199. No gene is listed for this step.

## Riboflavin biosynthesis, plants and bacteria, GTP => riboflavin/FMN/FAD (module M00125, partly present)
(1) GTP <=> 2,5-Diamino-6-(5-phospho-D-ribosylamino)pyrimidin-4(3H)-one. GTP + 4 H2O <=> Formate + 2,5-Diamino-6-(5-phospho-D-ribosylamino)pyrimidin-4(3H)-one + 2 Orthophosphate (R00425, EC 3.5.4.25). Catalysed by 3,4-dihydroxy 2-butanone 4-phosphate synthase / GTP cyclohydrolase II: ribBA (CD630_16980).
(2) 2,5-Diamino-6-(5-phospho-D-ribosylamino)pyrimidin-4(3H)-one <=> 5-Amino-6-(5'-phosphoribosylamino)uracil. 2,5-Diamino-6-(5-phospho-D-ribosylamino)pyrimidin-4(3H)-one + H2O <=> 5-Amino-6-(5'-phosphoribosylamino)uracil + Ammonia (R03459, EC 3.5.4.26). Catalysed by diaminohydroxyphosphoribosylaminopyrimidine deaminase / 5-amino-6-(5-phosphoribosylamino)uracil reductase: ribD (CD630_17000).
(3) 5-Amino-6-(5'-phosphoribosylamino)uracil <=> 5-Amino-6-(5'-phospho-D-ribitylamino)uracil. 5-Amino-6-(5'-phospho-D-ribitylamino)uracil + NADP+ <=> 5-Amino-6-(5'-phosphoribosylamino)uracil + NADPH + H+ (R03458, EC 1.1.1.193). Catalysed by diaminohydroxyphosphoribosylaminopyrimidine deaminase / 5-amino-6-(5-phosphoribosylamino)uracil reductase: ribD.
(4) 5-Amino-6-(5'-phospho-D-ribitylamino)uracil <=> 5-Amino-6-(1-D-ribitylamino)uracil. Reaction R07280. No gene is listed for this step.
(5) New starting compound: D-Ribulose 5-phosphate <=> L-3,4-Dihydroxybutan-2-one 4-phosphate. D-Ribulose 5-phosphate <=> L-3,4-Dihydroxybutan-2-one 4-phosphate + Formate (R07281, EC 4.1.99.12). Catalysed by 3,4-dihydroxy 2-butanone 4-phosphate synthase / GTP cyclohydrolase II: ribBA.
(6) 5-Amino-6-(1-D-ribitylamino)uracil + L-3,4-Dihydroxybutan-2-one 4-phosphate <=> 6,7-Dimethyl-8-(D-ribityl)lumazine. 5-Amino-6-(1-D-ribitylamino)uracil + L-3,4-Dihydroxybutan-2-one 4-phosphate <=> 6,7-Dimethyl-8-(D-ribityl)lumazine + 2 H2O + Orthophosphate (R04457, EC 2.5.1.78). Catalysed by 6,7-dimethyl-8-ribityllumazine synthase: ribH (CD630_16970).
(7) 6,7-Dimethyl-8-(D-ribityl)lumazine <=> Riboflavin. 2 6,7-Dimethyl-8-(D-ribityl)lumazine <=> Riboflavin + 5-Amino-6-(1-D-ribitylamino)uracil (R00066, EC 2.5.1.9). Catalysed by riboflavin synthase: ribE (CD630_16990).
(8) Riboflavin <=> FMN. ATP + Riboflavin <=> ADP + FMN (R00549, EC 2.7.1.26). Catalysed by riboflavin kinase / FMN adenylyltransferase: ribC (CD630_13150).
(9) FMN <=> FAD. ATP + FMN <=> Diphosphate + FAD (R00161, EC 2.7.7.2). Catalysed by riboflavin kinase / FMN adenylyltransferase: ribC.

## C5 isoprenoid biosynthesis, non-mevalonate pathway (module M00096, partly present)
(1) D-Glyceraldehyde 3-phosphate + Pyruvate <=> 1-Deoxy-D-xylulose 5-phosphate. Pyruvate + D-Glyceraldehyde 3-phosphate <=> 1-Deoxy-D-xylulose 5-phosphate + CO2 (R05636, EC 2.2.1.7). Catalysed by 1-deoxy-D-xylulose-5-phosphate synthase: dxs (CD630_12070).
(2) 1-Deoxy-D-xylulose 5-phosphate <=> 2-C-Methyl-D-erythritol 4-phosphate. 2-C-Methyl-D-erythritol 4-phosphate + NADP+ <=> 1-Deoxy-D-xylulose 5-phosphate + NADPH + H+ (R05688, EC 1.1.1.267). Catalysed by 1-deoxy-D-xylulose-5-phosphate reductoisomerase: dxr (CD630_21300).
(3) 2-C-Methyl-D-erythritol 4-phosphate <=> 4-(Cytidine 5'-diphospho)-2-C-methyl-D-erythritol. 2-C-Methyl-D-erythritol 4-phosphate + CTP <=> 4-(Cytidine 5'-diphospho)-2-C-methyl-D-erythritol + Diphosphate (R05633, EC 2.7.7.60). Catalysed by 2-C-methyl-D-erythritol 4-phosphate cytidylyltransferase: ispD (CD630_00470).
(4) 4-(Cytidine 5'-diphospho)-2-C-methyl-D-erythritol <=> 2-Phospho-4-(cytidine 5'-diphospho)-2-C-methyl-D-erythritol. 4-(Cytidine 5'-diphospho)-2-C-methyl-D-erythritol + ATP <=> 2-Phospho-4-(cytidine 5'-diphospho)-2-C-methyl-D-erythritol + ADP (R05634, EC 2.7.1.148). Catalysed by 4-diphosphocytidyl-2-C-methyl-D-erythritol kinase: ispE (CD630_35660).
(5) 2-Phospho-4-(cytidine 5'-diphospho)-2-C-methyl-D-erythritol <=> 2-C-Methyl-D-erythritol 2,4-cyclodiphosphate. 2-Phospho-4-(cytidine 5'-diphospho)-2-C-methyl-D-erythritol <=> 2-C-Methyl-D-erythritol 2,4-cyclodiphosphate + CMP (R05637, EC 4.6.1.12). Catalysed by 2-C-methyl-D-erythritol 2,4-cyclodiphosphate synthase: ispF (CD630_00480).
(6) 2-C-Methyl-D-erythritol 2,4-cyclodiphosphate <=> 1-Hydroxy-2-methyl-2-butenyl 4-diphosphate. 2-C-Methyl-D-erythritol 2,4-cyclodiphosphate + 2 Reduced ferredoxin <=> 1-Hydroxy-2-methyl-2-butenyl 4-diphosphate + H2O + 2 Oxidized ferredoxin (R08689, EC 1.17.7.1). Catalysed by (E)-4-hydroxy-3-methylbut-2-enyl-diphosphate synthase: ispG (CD630_21280). Alternatively: 1-Hydroxy-2-methyl-2-butenyl 4-diphosphate + H2O + Oxidized flavodoxin <=> 2-C-Methyl-D-erythritol 2,4-cyclodiphosphate + Reduced flavodoxin (R10859, EC 1.17.7.3). Catalysed by (E)-4-hydroxy-3-methylbut-2-enyl-diphosphate synthase: ispG.
(7) 1-Hydroxy-2-methyl-2-butenyl 4-diphosphate <=> Isopentenyl diphosphate. 1-Hydroxy-2-methyl-2-butenyl 4-diphosphate + 2 Reduced ferredoxin + 2 H+ <=> Isopentenyl diphosphate + 2 Oxidized ferredoxin + H2O (R05884, EC 1.17.7.4). Catalysed by 4-hydroxy-3-methylbut-2-en-1-yl diphosphate reductase: ispH (CD630_18180).
(8) Isopentenyl diphosphate <=> Dimethylallyl diphosphate. Reaction R01123. No gene is listed for this step.

## Lysine biosynthesis, DAP aminotransferase pathway, aspartate => lysine (module M00527, partly present)
(1) L-Aspartate <=> 4-Phospho-L-aspartate. Reaction R00480 (dapG, lysC), as in step 1 of module M00018.
(2) 4-Phospho-L-aspartate <=> L-Aspartate 4-semialdehyde. Reaction R02291 (asd), as in step 2 of module M00018.
(3) L-Aspartate 4-semialdehyde <=> (2S,4S)-4-Hydroxy-2,3,4,5-tetrahydrodipicolinate. L-Aspartate 4-semialdehyde + Pyruvate <=> (2S,4S)-4-Hydroxy-2,3,4,5-tetrahydrodipicolinate + H2O (R10147, EC 4.3.3.7). Catalysed by 4-hydroxy-tetrahydrodipicolinate synthase: dapA2 (CD630_32230), dapA3 (CD630_32250), dapA4 (CD630_36270).
(4) (2S,4S)-4-Hydroxy-2,3,4,5-tetrahydrodipicolinate <=> 2,3,4,5-Tetrahydrodipicolinate. 2,3,4,5-Tetrahydrodipicolinate + NAD+ + H2O <=> (2S,4S)-4-Hydroxy-2,3,4,5-tetrahydrodipicolinate + NADH + H+ (R04198, EC 1.17.1.8). Catalysed by 4-hydroxy-tetrahydrodipicolinate reductase: dapB1 (CD630_32260), dapB2 (CD630_32290). Alternatively: 2,3,4,5-Tetrahydrodipicolinate + NADP+ + H2O <=> (2S,4S)-4-Hydroxy-2,3,4,5-tetrahydrodipicolinate + NADPH + H+ (R04199, EC 1.17.1.8). Catalysed by 4-hydroxy-tetrahydrodipicolinate reductase: dapB1, dapB2.
(5) 2,3,4,5-Tetrahydrodipicolinate <=> LL-2,6-Diaminoheptanedioate. Reaction R07613. No gene is listed for this step.
(6) LL-2,6-Diaminoheptanedioate <=> meso-2,6-Diaminoheptanedioate (R02735, EC 5.1.1.7). Catalysed by diaminopimelate epimerase: dapF (CD630_25900).
(7) meso-2,6-Diaminoheptanedioate <=> L-Lysine. meso-2,6-Diaminoheptanedioate <=> L-Lysine + CO2 (R00451, EC 4.1.1.20). Catalysed by diaminopimelate decarboxylase: CD630_18080, lysA (CD630_20530).

## Shikimate pathway, phosphoenolpyruvate + erythrose-4P => chorismate (module M00022, partly present)
(1) Phosphoenolpyruvate + D-Erythrose 4-phosphate <=> 2-Dehydro-3-deoxy-D-arabino-heptonate 7-phosphate. Phosphoenolpyruvate + D-Erythrose 4-phosphate + H2O <=> 2-Dehydro-3-deoxy-D-arabino-heptonate 7-phosphate + Orthophosphate (R01826, EC 2.5.1.54). Catalysed by 3-deoxy-7-phosphoheptulonate synthase: aroF (CD630_14530), aroF1 (CD630_18320).
(2) 2-Dehydro-3-deoxy-D-arabino-heptonate 7-phosphate <=> 3-Dehydroquinate. 2-Dehydro-3-deoxy-D-arabino-heptonate 7-phosphate <=> 3-Dehydroquinate + Orthophosphate (R03083, EC 4.2.3.4). Catalysed by 3-dehydroquinate synthase: aroB (CD630_18330).
(3) 3-Dehydroquinate <=> 3-Dehydroshikimate. 3-Dehydroquinate <=> 3-Dehydroshikimate + H2O (R03084, EC 4.2.1.10). Catalysed by 3-dehydroquinate dehydratase I: aroD (CD630_22170).
(4) 3-Dehydroshikimate <=> Shikimate. Reaction R02413. No gene is listed for this step.
(5) Shikimate <=> Shikimate 3-phosphate. ATP + Shikimate <=> ADP + Shikimate 3-phosphate (R02412, EC 2.7.1.71). Catalysed by shikimate kinase: aroK (CD630_18380).
(6) Shikimate 3-phosphate <=> 5-O-(1-Carboxyvinyl)-3-phosphoshikimate. Phosphoenolpyruvate + Shikimate 3-phosphate <=> Orthophosphate + 5-O-(1-Carboxyvinyl)-3-phosphoshikimate (R03460, EC 2.5.1.19). Catalysed by 3-phosphoshikimate 1-carboxyvinyltransferase: aroA (CD630_18340).
(7) 5-O-(1-Carboxyvinyl)-3-phosphoshikimate <=> Chorismate. 5-O-(1-Carboxyvinyl)-3-phosphoshikimate <=> Chorismate + Orthophosphate (R01714, EC 4.2.3.5). Catalysed by chorismate synthase: aroC (CD630_18350).

## Heme biosynthesis, plants and bacteria, glutamate => heme (module M00121, partly present)
(1) L-Glutamate <=> L-Glutamyl-tRNA(Glu). Reaction R05578. No gene is listed for this step.
(2) L-Glutamyl-tRNA(Glu) <=> (S)-4-Amino-5-oxopentanoate. Reaction R04109. No gene is listed for this step.
(3) (S)-4-Amino-5-oxopentanoate <=> 5-Aminolevulinate. Reaction R02272. No gene is listed for this step.
(4) 5-Aminolevulinate <=> Porphobilinogen. 2 5-Aminolevulinate <=> Porphobilinogen + 2 H2O (R00036, EC 4.2.1.24). Catalysed by porphobilinogen synthase: hemB (CD630_34190).
(5) Porphobilinogen <=> Hydroxymethylbilane. 4 Porphobilinogen + H2O <=> Hydroxymethylbilane + 4 Ammonia (R00084, EC 2.5.1.61). Catalysed by hydroxymethylbilane synthase: hemC (CD630_34210).
(6) Hydroxymethylbilane <=> Uroporphyrinogen III. Hydroxymethylbilane <=> Uroporphyrinogen III + H2O (R03165, EC 4.2.1.75). Catalysed by uroporphyrinogen III methyltransferase / synthase: cobA_+_hemD (CD630_34200).
(7) Uroporphyrinogen III <=> Coproporphyrinogen III. Uroporphyrinogen III <=> Coproporphyrinogen III + 4 CO2 (R03197, EC 4.1.1.37). Catalysed by uroporphyrinogen decarboxylase: hemE (CD630_17330).
(8) Coproporphyrinogen III <=> Protoporphyrinogen IX. Reaction R03220 or R06895. No gene is listed for this step.
(9) Protoporphyrinogen IX <=> Protoporphyrin. Protoporphyrinogen IX + 3 Quinone <=> Protoporphyrin + 3 Hydroquinone (R09489, EC 1.3.5.3). Catalysed by menaquinone-dependent protoporphyrinogen oxidase: CD630_16790.
(10) Protoporphyrin <=> Heme. Reaction R00310. No gene is listed for this step.

## Siroheme biosynthesis, glutamyl-tRNA => siroheme (module M00846, partly present)
(1) L-Glutamyl-tRNA(Glu) <=> (S)-4-Amino-5-oxopentanoate. Reaction R04109. No gene is listed for this step.
(2) (S)-4-Amino-5-oxopentanoate <=> 5-Aminolevulinate. Reaction R02272. No gene is listed for this step.
(3) 5-Aminolevulinate <=> Porphobilinogen. Reaction R00036 (hemB), as in step 4 of module M00121.
(4) Porphobilinogen <=> Hydroxymethylbilane. Reaction R00084 (hemC), as in step 5 of module M00121.
(5) Hydroxymethylbilane <=> Uroporphyrinogen III. Reaction R03165 (cobA_+_hemD), as in step 6 of module M00121.
(6) Uroporphyrinogen III <=> Precorrin 2. 2 S-Adenosyl-L-methionine + Uroporphyrinogen III <=> 2 S-Adenosyl-L-homocysteine + Precorrin 2 (R03194, EC 2.1.1.107). Catalysed by uroporphyrinogen III methyltransferase / synthase: cobA_+_hemD.
(7) Precorrin 2 <=> Sirohydrochlorin. Precorrin 2 + NAD+ <=> Sirohydrochlorin + NADH + H+ (R03947, EC 1.3.1.76). Catalysed by precorrin-2 dehydrogenase: sirC (CD630_34180).
(8) Sirohydrochlorin <=> Siroheme. Reaction R02864. No gene is listed for this step.

## Ornithine-ammonia cycle (module M00978, partly present)
(1) Ammonia <=> L-Glutamine. ATP + L-Glutamate + Ammonia <=> ADP + Orthophosphate + L-Glutamine (R00253, EC 6.3.1.2). Catalysed by glutamine synthetase: glnA (CD630_13430).
(2) L-Glutamine <=> Carbamoyl phosphate. 2 ATP + L-Glutamine + HCO3- + H2O <=> 2 ADP + Orthophosphate + L-Glutamate + Carbamoyl phosphate (R00575, EC 6.3.5.5). Catalysed by carbamoyl-phosphate synthase large subunit: carB1 (CD630_35880), carB2 (CD630_35900); carbamoyl-phosphate synthase small subunit: carA (CD630_35890), carA1 (CD630_35910).
(3) Carbamoyl phosphate <=> L-Citrulline. Carbamoyl phosphate + L-Ornithine <=> Orthophosphate + L-Citrulline (R01398, EC 2.1.3.3). Catalysed by ornithine carbamoyltransferase: argF (CD630_20300).
(4) L-Citrulline <=> N-(L-Arginino)succinate. ATP + L-Citrulline + L-Aspartate <=> AMP + Diphosphate + N-(L-Arginino)succinate (R01954, EC 6.3.4.5). Catalysed by argininosuccinate synthase: argG (CD630_17850).
(5) N-(L-Arginino)succinate <=> L-Arginine. N-(L-Arginino)succinate <=> Fumarate + L-Arginine (R01086, EC 4.3.2.1). Catalysed by argininosuccinate lyase: argH (CD630_25000).
(6) L-Arginine <=> CO2 + Ammonia. Reaction R13308. No gene is listed for this step.

## C10-C20 isoprenoid biosynthesis, bacteria (module M00364, partly present)
(1) Dimethylallyl diphosphate + Isopentenyl diphosphate <=> Geranyl diphosphate. Dimethylallyl diphosphate + Isopentenyl diphosphate <=> Diphosphate + Geranyl diphosphate (R01658, EC 2.5.1.1). Catalysed by geranylgeranyl diphosphate synthase, type II: ispA (CD630_12050).
(2) Geranyl diphosphate + Isopentenyl diphosphate <=> trans,trans-Farnesyl diphosphate. Geranyl diphosphate + Isopentenyl diphosphate <=> Diphosphate + trans,trans-Farnesyl diphosphate (R02003, EC 2.5.1.10). Catalysed by geranylgeranyl diphosphate synthase, type II: ispA.
(3) trans,trans-Farnesyl diphosphate + Isopentenyl diphosphate <=> Geranylgeranyl diphosphate. trans,trans-Farnesyl diphosphate + Isopentenyl diphosphate <=> Diphosphate + Geranylgeranyl diphosphate (R02061, EC 2.5.1.29). Catalysed by geranylgeranyl diphosphate synthase, type II: ispA.

## Pantothenate biosynthesis, valine/L-aspartate => pantothenate (module M00119, partly present)
(1) L-Valine <=> 3-Methyl-2-oxobutanoic acid. Reaction R01214. No gene is listed for this step.
(2) 3-Methyl-2-oxobutanoic acid <=> 2-Dehydropantoate. 5,10-Methylenetetrahydrofolate + 3-Methyl-2-oxobutanoic acid + H2O <=> Tetrahydrofolate + 2-Dehydropantoate (R01226, EC 2.1.2.11). Catalysed by 3-methyl-2-oxobutanoate hydroxymethyltransferase: panB (CD630_15130).
(3) 2-Dehydropantoate <=> (R)-Pantoate. (R)-Pantoate + NADP+ <=> 2-Dehydropantoate + NADPH + H+ (R02472, EC 1.1.1.169). Catalysed by 2-dehydropantoate 2-reductase: CD630_01880.
(4) New starting compound: L-Aspartate <=> beta-Alanine. Reaction R00489. No gene is listed for this step.
(5) (R)-Pantoate + beta-Alanine <=> Pantothenate. ATP + (R)-Pantoate + beta-Alanine <=> AMP + Diphosphate + Pantothenate (R02473, EC 6.3.2.1). Catalysed by pantoate--beta-alanine ligase: panC (CD630_15120).

## Trehalose biosynthesis, D-glucose-1P => trehalose (module M00565, partly present)
(1) D-Glucose 1-phosphate <=> ADP-glucose. ATP + D-Glucose 1-phosphate <=> Diphosphate + ADP-glucose (R00948, EC 2.7.7.27). Catalysed by glucose-1-phosphate adenylyltransferase: glgC (CD630_08820), glgD (CD630_08830).
(2) ADP-glucose <=> Amylose. ADP-glucose + Amylose <=> ADP + Amylose (R02421, EC 2.4.1.21). Catalysed by starch synthase: glgA (CD630_08840).
(3) Amylose <=> Starch (R02110, EC 2.4.1.18). Catalysed by 1,4-alpha-glucan branching enzyme: glgB (CD630_25260).
(4) Starch <=> Maltodextrin. Reaction R11261. No gene is listed for this step.
(5) Maltodextrin <=> 1-alpha-D-[(1->4)-alpha-D-Glucosyl](n-1)-alpha-D-glucopyranoside. Reaction R01824. No gene is listed for this step.
(6) 1-alpha-D-[(1->4)-alpha-D-Glucosyl](n-1)-alpha-D-glucopyranoside <=> alpha,alpha-Trehalose. Reaction R11256. No gene is listed for this step.

## Further reactions
* Acetyl-CoA <=> Acetoacetyl-CoA. 2 Acetyl-CoA <=> CoA + Acetoacetyl-CoA (R00238, EC 2.3.1.9). Catalysed by acetyl-CoA C-acetyltransferase: thlA1 (CD630_10590), thlA2 (CD630_26760), CD630_29700.
* 2-Phosphoglycolate <=> Glycolate. 2-Phosphoglycolate + H2O <=> Glycolate + Orthophosphate (R01334, EC 3.1.3.18). Catalysed by phosphoglycolate phosphatase: CD630_25730, CD630_36050.
* Glyoxylate + L-Glutamate <=> 2-Oxoglutarate + Glycine. Glycine + 2-Oxoglutarate <=> Glyoxylate + L-Glutamate (R00372, EC 2.6.1.-). Catalysed by 2-aminoadipate transaminase: CD630_36640.
* Glycine <=> L-Serine. 5,10-Methylenetetrahydrofolate + Glycine + H2O <=> Tetrahydrofolate + L-Serine (R00945, EC 2.1.2.1). Catalysed by glycine hydroxymethyltransferase: glyA (CD630_27260), glyA1 (CD630_28340).
* Glycine <=> Ammonia. Glycine + Tetrahydrofolate + NAD+ <=> 5,10-Methylenetetrahydrofolate + Ammonia + CO2 + NADH + H+ (R01221, EC 1.4.1.27). Catalysed by glycine cleavage system P protein (glycine dehydrogenase) subunit 1: gcvTPA (CD630_16570); glycine cleavage system P protein (glycine dehydrogenase) subunit 2: gcvPB (CD630_16580); dihydrolipoyl dehydrogenase: acoL (CD630_00390), CD630_07230; glycine cleavage system H protein: gcvH (CD630_07290).
* D-Fructose 6-phosphate <=> D-Mannose 6-phosphate. D-Mannose 6-phosphate <=> D-Fructose 6-phosphate (R00772, EC 5.3.1.8). Catalysed by mannose-6-phosphate isomerase: pmi (CD630_24910).
* D-Mannose 1-phosphate <=> GDP-mannose. GTP + D-Mannose 1-phosphate <=> Diphosphate + GDP-mannose (R00885, EC 2.7.7.13). Catalysed by mannose-1-phosphate guanylyltransferase: manC (CD630_27790).
* Anthraniloyl-CoA <=> 2-Methylquinolin-4-ol. Anthraniloyl-CoA + 2 Malonyl-CoA <=> 2-Methylquinolin-4-ol + 3 CO2 + 3 CoA (R12049, EC 2.3.1.-). Catalysed by acyl carrier protein: acpP (CD630_10620), acpP1 (CD630_11830).
* L-Methionine <=> S-Adenosyl-L-methionine. Orthophosphate + Diphosphate + S-Adenosyl-L-methionine <=> ATP + L-Methionine + H2O (R00177, EC 2.5.1.6). Catalysed by S-adenosylmethionine synthetase: metK (CD630_01300).
* Chorismate <=> Prephenate (R01715, EC 5.4.99.5). Catalysed by chorismate mutase / prephenate dehydratase: pheA (CD630_18360).
* Prephenate <=> Phenylpyruvate. Prephenate <=> Phenylpyruvate + H2O + CO2 (R01373, EC 4.2.1.51). Catalysed by chorismate mutase / prephenate dehydratase: pheA.
* Phenylpyruvate <=> L-Phenylalanine. L-Phenylalanine + 2-Oxoglutarate <=> Phenylpyruvate + L-Glutamate (R00694, EC 2.6.1.1, 2.6.1.9). Catalysed by aspartate aminotransferase: aspC (CD630_01070), aspB (CD630_13390); histidinol-phosphate aminotransferase: hisC; aspartate aminotransferase: CD630_28280.
* L-Ornithine <=> D-Ornithine (R00672, EC 5.1.1.12). Catalysed by ornithine racemase: orr (CD630_04480).
* L-Arogenate <=> L-Phenylalanine. L-Arogenate <=> L-Phenylalanine + H2O + CO2 (R00691, EC 4.2.1.51). Catalysed by chorismate mutase / prephenate dehydratase: pheA.
* trans,trans-Farnesyl diphosphate <=> di-trans,poly-cis-Undecaprenyl diphosphate. trans,trans-Farnesyl diphosphate + 8 Isopentenyl diphosphate <=> di-trans,poly-cis-Undecaprenyl diphosphate + 8 Diphosphate (R06447, EC 2.5.1.31). Catalysed by undecaprenyl diphosphate synthase: uppS (CD630_21360), uppS1 (CD630_27620).
* Acyl-carrier protein + Malonyl-CoA <=> Malonyl-[acyl-carrier protein]. Malonyl-CoA + Acyl-carrier protein <=> CoA + Malonyl-[acyl-carrier protein] (R01626, EC 2.3.1.39). Catalysed by [acyl-carrier-protein] S-malonyltransferase: fabD (CD630_11810).
